A KEGG organism pathway
Organism: Cutibacterium acnes TypeIA2 P.acn33 (Prokaryotes > Bacteria > Actinomycetota > Cutibacterium)
Projected from a reference pathway through KEGG orthologs, so not all of it need apply to this organism.

## Reactions
* Anthraniloyl-CoA => 2-Methylquinolin-4-ol. Anthraniloyl-CoA + 2 Malonyl-CoA <=> 2-Methylquinolin-4-ol + 3 CO2 + 3 CoA (R12049, EC 2.3.1.-). Catalysed by acyl carrier protein: TIA2EST2_04795.
* O-Phospho-L-serine => N-[(2S)-2-Amino-2-carboxyethyl]-L-glutamate. O-Phospho-L-serine + L-Glutamate <=> N-[(2S)-2-Amino-2-carboxyethyl]-L-glutamate + Orthophosphate (R11705, EC 2.5.1.140). Catalysed by N-(2-amino-2-carboxyethyl)-L-glutamate synthase: TIA2EST2_06335.

The pathway described above: Biosynthesis of various antibiotics - Cutibacterium acnes TypeIA2 P.acn33
KEGG pathway paz00998
Class: Metabolism > Biosynthesis of other secondary metabolites
